Cardiolipin Biosynthesis CL(18:0/18:1(9Z)/18:3(9Z,12Z,15Z)/22:1(13Z)) (SMP0081336, PW082352)

Organism: Arabidopsis thaliana
Category: Metabolite Pathway / Metabolic

Summary
Cardiolipin (CL) is an important component of the inner mitochondrial membrane, and it is essential for the optimal function of numerous enzymes that are involved in mitochondrial energy metabolism (Wikipedia). Cardiolipin biosynthesis occurs mainly in the mitochondria. All membrane-localized enzymes are coloured dark green in the image. First, dihydroxyacetone phosphate (or glycerone phosphate) from glycolysis is used by the chloroplastic enzyme glycerol-3-phosphate dehydrogenase [NAD(+)] to synthesize sn-glycerol 3-phosphate. Second, the mitochondrial enzyme glycerol-3-phosphate acyltransferase esterifies an acyl-group to the sn-1 position of sn-glycerol 3-phosphate to form 1-acyl-sn-glycerol 3-phosphate (lysophosphatidic acid or LPA). Third, the enzyme 1-acyl-sn-glycerol-3-phosphate acyltransferase converts LPA into phosphatidic acid (PA or 1,2-diacyl-sn-glycerol 3-phosphate) by esterifying an acyl-group to the sn-2 position of the glycerol backbone. PA is then transferred to the inner mitochondrial membrane to continue cardiolipin synthesis. Fourth, magnesium-dependent phosphatidate cytidylyltransferase catalyzes the conversion of PA into CDP-diacylglycerol. Fifth, CDP-diacylglycerol--glycerol-3-phosphate 3-phosphatidyltransferase synthesizes phosphatidylglycerophosphate (PGP). Sixth, phosphatidylglycerophosphatase and protein-tyrosine phosphatase dephosphorylates PGP to form phosphatidylglycerol (PG). Last, cardiolipin synthase catalyzes the synthesis of cardiolipin by transferring a phosphatidyl group from a second CDP-diacylglycerol to PG. It requires a divalent metal cation cofactor.

Proteins
Cardiolipin synthase (CMP-forming), mitochondrial (CLS, Q93YW7); Phosphatidate cytidylyltransferase 1 (CDS1, O04928); 1-acyl-sn-glycerol-3-phosphate acyltransferase 3 (LPAT3, Q9SYC8); Putative dual specificity protein phosphatase DSP8 (AT2G35680, Q9ZQP1); glycerol-3-phosphate acyltransferase 1 (GPAT1, Q9SHJ5); CDP-diacylglycerol--glycerol-3-phosphate 3-phosphatidyltransferase 1, chloroplastic (PGP1, O80952); Glycerol-3-phosphate dehydrogenase [NAD(+)] 1, chloroplastic (DHAPRD, Q9SCX9)

Metabolites
CDP-DG(18:0/18:1(9Z)); CDP-DG(18:3(9Z,12Z,15Z)/22:1(13Z)); CL(18:0/18:1(9Z)/18:3(9Z,12Z,15Z)/22:1(13Z)); Coenzyme A; Cytidine monophosphate; Cytidine triphosphate; Dihydroxyacetone phosphate; Glycerol 3-phosphate; Hydrogen Ion; LPA(18:0/0:0); NAD; NADH; Oleoyl-CoA; PA(18:0/18:1(9Z)); PG(18:0/18:1(9Z)); PGP(18:0/18:1(9Z)); Phosphate; Pyrophosphate; Stearoyl-CoA; Water

Steps
1. NADH + Dihydroxyacetone phosphate + Hydrogen Ion => NAD + Glycerol 3-phosphate; catalysed by Glycerol-3-phosphate dehydrogenase [NAD(+)], chloroplastic (DHAPRD)
2. Stearoyl-CoA + Glycerol 3-phosphate => Coenzyme A + LPA(18:0/0:0); catalysed by glycerol-3-phosphate acyltransferase 1 (GPAT1)
3. LPA(18:0/0:0) + Oleoyl-CoA => Coenzyme A + PA(18:0/18:1(9Z)); catalysed by 1-acyl-sn-glycerol-3-phosphate acyltransferase 3 (LPAT3)
4. Transport: PA(18:0/18:1(9Z)) [Mitochondrial Outer Membrane] => PA(18:0/18:1(9Z)) [Mitochondrial Inner Membrane]
5. Cytidine triphosphate + PA(18:0/18:1(9Z)) => CDP-DG(18:0/18:1(9Z)) + Pyrophosphate; catalysed by Phosphatidate cytidylyltransferase 1 (CDS1); EC 2.7.7.41
6. CDP-DG(18:0/18:1(9Z)) + Glycerol 3-phosphate => Cytidine monophosphate + PGP(18:0/18:1(9Z)); catalysed by CDP-diacylglycerol--glycerol-3-phosphate 3-phosphatidyltransferase 1, chloroplastic (PGP1); EC 2.7.8.5
7. Water + PGP(18:0/18:1(9Z)) => PG(18:0/18:1(9Z)) + Phosphate; catalysed by Putative dual specificity protein phosphatase DSP8 (AT2G35680)
8. PG(18:0/18:1(9Z)) + CDP-DG(18:3(9Z,12Z,15Z)/22:1(13Z)) => Cytidine monophosphate + CL(18:0/18:1(9Z)/18:3(9Z,12Z,15Z)/22:1(13Z)); catalysed by Cardiolipin synthase (CMP-forming), mitochondrial (CLS)

Linked pathways
Glycolysis via Dihydroxyacetone phosphate

References
PMID 22409430, PMID 22303259, PMID 9628582, PMID 27862469, PMID 14593172, PMID 12897259, PMID 11130712, PMID 14993207, PMID 9085581, PMID 12068104, PMID 10617197